Organism: Homo sapiens
Category: Metabolic

Reactions
1. NADH + Dihydroxyacetone phosphate + Hydrogen Ion => NAD + Glycerol 3-phosphate; catalysed by Glycerol-3-phosphate dehydrogenase [NAD(+)], cytoplasmic (GPD1)
2. Palmityl-CoA + Glycerol 3-phosphate => Coenzyme A + LPA(16:0/0:0); catalysed by Glycerol-3-phosphate acyltransferase 1, mitochondrial (GPAM)
3. Docosanoyl-CoA + LPA(16:0/0:0) => Coenzyme A + PA(16:0/22:0); catalysed by 1-acyl-sn-glycerol-3-phosphate acyltransferase alpha (AGPAT1)
4. Water + PA(16:0/22:0) => DG(16:0/22:0/0:0) + Phosphate; catalysed by Phosphatidate phosphatase LPIN1 (LPIN1)
5. Docosahexaenoyl-CoA + DG(16:0/22:0/0:0) => Coenzyme A + TG(16:0/22:0/22:6(4Z,7Z,10Z,13Z,16Z,19Z)); catalysed by Diacylglycerol O-acyltransferase 1 (DGAT1)

Linked pathways
Glycolysis via Dihydroxyacetone phosphate

Proteins
Glycerol-3-phosphate acyltransferase 1, mitochondrial (GPAM, Q9HCL2); Glycerol-3-phosphate dehydrogenase [NAD(+)], cytoplasmic (GPD1, P21695); 1-acyl-sn-glycerol-3-phosphate acyltransferase alpha (AGPAT1, Q99943); Diacylglycerol O-acyltransferase 1 (DGAT1, O75907); Phosphatidate phosphatase LPIN1 (LPIN1, Q14693)

Metabolites
Coenzyme A; DG(16:0/22:0/0:0); Dihydroxyacetone phosphate; Docosahexaenoyl-CoA; Docosanoyl-CoA; Glycerol 3-phosphate; Hydrogen Ion; LPA(16:0/0:0); NAD; NADH; PA(16:0/22:0); Palmityl-CoA; Phosphate; TG(16:0/22:0/22:6(4Z,7Z,10Z,13Z,16Z,19Z)); Water

Description
A triglyceride (TG, triacylglycerol, TAG, or triacylglyceride) is an ester derived from glycerol and three fatty acids. Triglycerides are the main constituents of body fat in humans and other animals, as well as vegetable fat. They are also present in the blood to enable the bidirectional transference of adipose fat and blood glucose from the liver, and are a major component of human skin oils. (Wikipedia) De novo biosynthesis of triglycerides is also known as the phosphatidic acid pathway, and it is mainly associated with the liver and adipose tissue. All membrane-localized enzymes are coloured dark green in the image. First, dihydroxyacetone phosphate (or glycerone phosphate) from glycolysis is used by the cytosolic enzyme glycerol-3-phosphate dehydrogenase [NAD(+)] to synthesize sn-glycerol 3-phosphate. Second, the mitochondrial outer membrane enzyme glycerol-3-phosphate acyltransferase esterifies an acyl-group to the sn-1 position of sn-glycerol 3-phosphate to form 1-acyl-sn-glycerol 3-phosphate (lysophosphatidic acid or LPA). The next three steps are localized to the endoplasmic reticulum membrane. The enzyme 1-acyl-sn-glycerol-3-phosphate acyltransferase converts LPA into phosphatidic acid (1,2-diacyl-sn-glycerol 3-phosphate) by esterifying an acyl-group to the sn-2 position of the glycerol backbone. Next, magnesium-dependent phosphatidate phosphatase catalyzes the conversion of phosphatidic acid into diacylglycerol. Last, the enzyme diacylglycerol O-acyltransferase synthesizes triacylglycerol from diacylglycerol and a fatty acyl-CoA.

References
PMID 18238778, PMID 21873652, PMID 16214399, PMID 8944226, PMID 24549054, PMID 7772607, PMID 14702039, PMID 17974005

Pathway: De Novo Triacylglycerol Biosynthesis TG(16:0/22:0/22:6(4Z,7Z,10Z,13Z,16Z,19Z)) (SMP0017738, PW018613)